ROS detoxification in Escherichia coli KTE203
Subsystem of AGORA2 Escherichia coli KTE203, a genome-scale metabolic model of Escherichia coli KTE203, version 2.01. It holds 3 reactions and 9 genes.

1. Superoxide Dismutase, EC 1.15.1.1
   2 H+ + 2 superoxide → Hydrogen peroxide + O2  (cytosol)
   Genes: A15G_RS18545 or (A15G_RS08190 or WP_000007283.1) or A15G_RS08240 or WP_001297064.1 or WP_001296937.1
   KEGG R00275; MetaNetX MNXR104498

2. hydrogen peroxide reductase (thioredoxin), EC 1.11.1.7
   Hydrogen peroxide + Reduced thioredoxin → 2 H2O + Oxidized thioredoxin  (cytosol)
   Genes: A15G_RS19225
   MetaNetX MNXR84323

3. Hydrogen-Peroxide:Hydrogen-Peroxide Oxidoreductase Ec:1.11.1.6
   2 Hydrogen peroxide → 2 H2O + O2  (cytosol)
   Genes: (A15G_RS18370 or A15G_RS07815) or (A15G_RS18370 or A15G_RS07815)
   MetaNetX MNXR1045

Genes: A15G_RS18545, A15G_RS08190, WP_000007283.1, A15G_RS08240, WP_001297064.1, WP_001296937.1, A15G_RS19225, A15G_RS18370, A15G_RS07815